A KEGG organism pathway
Organism: Streptomyces sp. VN1 (Prokaryotes > Bacteria > Actinomycetota > Streptomyces)
Derived from the reference map by orthology, which does not show that the pathway is active here.
Only part of this genome's gene assignments is listed here.

[Reactions]
- L-Alanine => L-Alanyl-tRNA. ATP + L-Alanine + tRNA(Ala) <=> AMP + Diphosphate + L-Alanyl-tRNA (R03038, EC 6.1.1.7). Catalysed by alanyl-tRNA synthetase: alaS (EZV63_05710).
- L-Asparaginyl-tRNA(Asn) => L-Aspartyl-tRNA(Asn). L-Asparaginyl-tRNA(Asn) + L-Glutamate + Orthophosphate + ADP <=> L-Aspartyl-tRNA(Asn) + L-Glutamine + ATP + H2O (R04212, EC 6.3.5.6). Catalysed by aspartyl-tRNA(Asn)/glutamyl-tRNA(Gln) amidotransferase subunit A: EZV63_12435; aspartyl-tRNA(Asn)/glutamyl-tRNA(Gln) amidotransferase subunit B: gatB (EZV63_25700); aspartyl-tRNA(Asn)/glutamyl-tRNA(Gln) amidotransferase subunit C: gatC (EZV63_25685).
- Glutaminyl-tRNA => L-Glutamyl-tRNA(Gln). Glutaminyl-tRNA + L-Glutamate + Orthophosphate + ADP <=> L-Glutamyl-tRNA(Gln) + L-Glutamine + ATP + H2O (R03905, EC 6.3.5.7). Catalysed by aspartyl-tRNA(Asn)/glutamyl-tRNA(Gln) amidotransferase subunit A: EZV63_12435; aspartyl-tRNA(Asn)/glutamyl-tRNA(Gln) amidotransferase subunit B: gatB; aspartyl-tRNA(Asn)/glutamyl-tRNA(Gln) amidotransferase subunit C: gatC.
- Glycine => Glycyl-tRNA(Gly). ATP + Glycine + tRNA(Gly) <=> AMP + Diphosphate + Glycyl-tRNA(Gly) (R03654, EC 6.1.1.14). Catalysed by glycyl-tRNA synthetase: EZV63_10730.
- L-Histidine => L-Histidyl-tRNA(His). ATP + L-Histidine + tRNA(His) <=> AMP + Diphosphate + L-Histidyl-tRNA(His) (R03655, EC 6.1.1.21). Catalysed by histidyl-tRNA synthetase: EZV63_05745.
- L-Isoleucine => L-Isoleucyl-tRNA(Ile). ATP + L-Isoleucine + tRNA(Ile) <=> AMP + Diphosphate + L-Isoleucyl-tRNA(Ile) (R03656, EC 6.1.1.5). Catalysed by isoleucyl-tRNA synthetase: EZV63_08535.
- L-Methionine => L-Methionyl-tRNA. ATP + L-Methionine + tRNA(Met) <=> AMP + Diphosphate + L-Methionyl-tRNA (R03659, EC 6.1.1.10). Catalysed by methionyl-tRNA synthetase: EZV63_18110.
- L-Tryptophan => L-Tryptophanyl-tRNA(Trp). ATP + L-Tryptophan + tRNA(Trp) <=> AMP + Diphosphate + L-Tryptophanyl-tRNA(Trp) (R03664, EC 6.1.1.2). Catalysed by tryptophanyl-tRNA synthetase: trpS (EZV63_20215), trpS (EZV63_22505).
- L-Aspartate => L-Aspartyl-tRNA(Asp). tRNA(Asp) + L-Aspartate + ATP <=> L-Aspartyl-tRNA(Asp) + Diphosphate + AMP (R05577, EC 6.1.1.12). Catalysed by aspartyl-tRNA synthetase: aspS (EZV63_18100).

This pathway is Aminoacyl-tRNA biosynthesis - Streptomyces sp. VN1.
KEGG pathway strv00970
Class: Genetic Information Processing > Translation
